Chlorocyclohexane and chlorobenzene degradation in Staphylococcus lugdunensis
Subsystem of 28035.9 (emmamglass/PATHGENN), a genome-scale metabolic model of Staphylococcus lugdunensis. It holds 12 reactions and 9 genes.
The model file names no subsystems; reactions are grouped by the subsystem or pathway that their identifiers have in BiGG, VMH, KEGG or MetaCyc, so a group may be only a fragment of its pathway.
The model names genes by KEGG entries, such as mpz:Marpi_2116. These are probably homologs, not this organism's own genes.

1. Chloroacetic acid halidohydrolase (rxn03599_c), EC 3.8.1.2, 3.8.1.3
   H2O + Chloroacetic acid ⇌ Glycolate + H+ + Cl-  (cytosol)
   Genes: mpz:Marpi_2116 or tba:TERMP_01225 or paek:D3873_11915

2. LINB2-RXN (rxn20041_c), EC 3.8.1.5
   2,4,5-Trichloro-2,5-cyclohexadiene-1-ol + H2O ⇌ 2,5-Dichloro-2,5-cyclohexadiene-1,4-diol + H+ + Cl-  (cytosol)
   Genes: dia:Dtpsy_1592

3. 1,3,4,6-Tetrachloro-1,4-cyclohexadiene chlorohydrolase (rxn20040_c), EC 3.8.1.5
   1,3,4,6-Tetrachloro-1,4-cyclohexadiene + H2O ⇌ H+ + Cl- + 2,4,5-Trichloro-2,5-cyclohexadiene-1-ol  (cytosol)
   Genes: dia:Dtpsy_1592

4. beta-hexachlorocyclohexane halidohydrolase (rxn07484_c), EC 3.8.1.5
   beta-BHC + H2O ⇌ beta-2,3,4,5,6-Pentachlorocyclohexanol + H+ + Cl-  (cytosol)
   Genes: dia:Dtpsy_1592

5. beta-2,3,4,5,6-Pentachlorocyclohexanol halidohydrolase (rxn07485_c), EC 3.8.1.5
   H2O + beta-2,3,4,5,6-Pentachlorocyclohexanol ⇌ beta-2,3,5,6-Tetrachloro-1,4-cyclohexanediol + H+ + Cl-  (cytosol)
   Genes: dia:Dtpsy_1592

6. 26DICHDIOX-RXN (rxn17743_c), EC 1.13.11.-
   2,6-Dichlorohydroquinone + H2O + O2 ⇌ 2-Chloromaleylacetate + 2 H+ + Cl-  (cytosol)
   Genes: sch:Sphch_4024 or sjp:SJA_C2-04850

7. rxn03706 (rxn03706_c), EC 1.13.11.2
   4-Chlorocatechol + O2 → 5-Chloro-2-hydroxymuconic semialdehyde + H+  (cytosol)
   Genes: slg:SLGD_00480 or slg:SLGD_01709

8. 4-carboxymethylenebut-2-en-4-olide lactonohydrolase (rxn38509_c), EC 3.1.1.45
   trans-4-Carboxymethylenebut-2-en-4-olide + H2O ⇌ Maleylacetate + H+  (cytosol)
   Genes: dpg:DESPIGER_0862

9. 4-Carboxymethylenebut-2-en-4-olide lactonohydrolase (rxn38059_c), EC 3.1.1.45
   4-Carboxymethylenebut-2-en-4-olide + H2O ⇌ H+ + Maleylacetate  (cytosol)
   Genes: dpg:DESPIGER_0862

10. 4-carboxymethylenebut-2-en-4-olide lactonohydrolase (rxn04650_c), EC 3.1.1.45
   2,5-Dichloro-carboxymethylenebut-2-en-4-olide + H2O → 2,5-Dichloro-4-oxohex-2-enedioate + H+  (cytosol)
   Genes: dpg:DESPIGER_0862

11. 2,3,5-trichlorodienelactone lactonohydrolase (rxn15998_c), EC 3.1.1.45
   2,3,5-Trichlorodienelactone + H2O → 2,3,5-Trichloromaleylacetate + H+  (cytosol)
   Genes: dpg:DESPIGER_0862

12. Protoanemonin lactonohydrolase (rxn03800_c), EC 3.1.1.45
   Protoanemonin + H2O ⇌ cis-Acetylacrylate + H+  (cytosol)
   Genes: dpg:DESPIGER_0862

Genes: mpz:Marpi_2116, tba:TERMP_01225, paek:D3873_11915, slg:SLGD_00480, slg:SLGD_01709, dia:Dtpsy_1592, dpg:DESPIGER_0862, sch:Sphch_4024, sjp:SJA_C2-04850